Transport [vm, gm] in Saccharomyces cerevisiae S288C
Subsystem of Model Exported from COBRA Toolbox (hongzhonglu/yeast_GEM_multi_omics_analysis), a genome-scale metabolic model of Saccharomyces cerevisiae S288C. It holds 8 reactions.

1. 1-phosphatidyl-1D-myo-inositol 3-phosphate (1-16:0, 2-16:1) transport, vacuolar membrane-Golgi membrane (r_3941)
   1-phosphatidyl-1D-myo-inositol 3-phosphate (1-16:0, 2-16:1) (s_3392) ⇌ 1-phosphatidyl-1D-myo-inositol 3-phosphate (1-16:0, 2-16:1) (s_3568)  (cytoplasm)

2. 1-phosphatidyl-1D-myo-inositol 3-phosphate (1-16:1, 2-16:1) transport, vacuolar membrane-Golgi membrane (r_3942)
   1-phosphatidyl-1D-myo-inositol 3-phosphate (1-16:1, 2-16:1) (s_3393) ⇌ 1-phosphatidyl-1D-myo-inositol 3-phosphate (1-16:1, 2-16:1) (s_3569)  (cytoplasm)

3. 1-phosphatidyl-1D-myo-inositol 3-phosphate (1-18:0, 2-16:1) transport, vacuolar membrane-Golgi membrane (r_3943)
   1-phosphatidyl-1D-myo-inositol 3-phosphate (1-18:0, 2-16:1) (s_3394) ⇌ 1-phosphatidyl-1D-myo-inositol 3-phosphate (1-18:0, 2-16:1) (s_3570)  (cytoplasm)

4. 1-phosphatidyl-1D-myo-inositol 3-phosphate (1-18:1, 2-16:1) transport, vacuolar membrane-Golgi membrane (r_3944)
   1-phosphatidyl-1D-myo-inositol 3-phosphate (1-18:1, 2-16:1) (s_3395) ⇌ 1-phosphatidyl-1D-myo-inositol 3-phosphate (1-18:1, 2-16:1) (s_3571)  (cytoplasm)

5. 1-phosphatidyl-1D-myo-inositol 3-phosphate (1-16:0, 2-18:1) transport, vacuolar membrane-Golgi membrane (r_3945)
   1-phosphatidyl-1D-myo-inositol 3-phosphate (1-16:0, 2-18:1) (s_3396) ⇌ 1-phosphatidyl-1D-myo-inositol 3-phosphate (1-16:0, 2-18:1) (s_3572)  (cytoplasm)

6. 1-phosphatidyl-1D-myo-inositol 3-phosphate (1-16:1, 2-18:1) transport, vacuolar membrane-Golgi membrane (r_3946)
   1-phosphatidyl-1D-myo-inositol 3-phosphate (1-16:1, 2-18:1) (s_3397) ⇌ 1-phosphatidyl-1D-myo-inositol 3-phosphate (1-16:1, 2-18:1) (s_3573)  (cytoplasm)

7. 1-phosphatidyl-1D-myo-inositol 3-phosphate (1-18:0, 2-18:1) transport, vacuolar membrane-Golgi membrane (r_3947)
   1-phosphatidyl-1D-myo-inositol 3-phosphate (1-18:0, 2-18:1) (s_3398) ⇌ 1-phosphatidyl-1D-myo-inositol 3-phosphate (1-18:0, 2-18:1) (s_3574)  (cytoplasm)

8. 1-phosphatidyl-1D-myo-inositol 3-phosphate (1-18:1, 2-18:1) transport, vacuolar membrane-Golgi membrane (r_3948)
   1-phosphatidyl-1D-myo-inositol 3-phosphate (1-18:1, 2-18:1) (s_3399) ⇌ 1-phosphatidyl-1D-myo-inositol 3-phosphate (1-18:1, 2-18:1) (s_3575)  (cytoplasm)